Pathway: Metabolic pathways - Hydrogenophaga sp. PBC (part 1 of 8)
KEGG pathway hyb01100
Organism: Hydrogenophaga sp. PBC (Prokaryotes > Bacteria > Betaproteobacteria > Hydrogenophaga)
Derived from the reference map by orthology, which does not show that the pathway is active here.
Class: Pathway map

[Fatty acid biosynthesis, elongation (module M00083, complete in this genome)]
(1) Acetyl-[acyl-carrier protein] + Malonyl-[acyl-carrier protein] <=> Acetoacetyl-[acp]. Acetyl-[acyl-carrier protein] + Malonyl-[acyl-carrier protein] <=> Acetoacetyl-[acp] + CO2 + Acyl-carrier protein (R04355, EC 2.3.1.179, 2.3.1.41). Catalysed by 3-oxoacyl-[acyl-carrier-protein] synthase I: Q5W_08390; 3-oxoacyl-[acyl-carrier-protein] synthase II: Q5W_08335, Q5W_14965.
(2) Acetoacetyl-[acp] <=> (3R)-3-Hydroxybutanoyl-[acyl-carrier protein]. (3R)-3-Hydroxybutanoyl-[acyl-carrier protein] + NADP+ <=> Acetoacetyl-[acp] + NADPH + H+ (R04533, EC 1.1.1.100). Catalysed by 3-oxoacyl-[acyl-carrier protein] reductase: Q5W_03365, Q5W_05685, Q5W_06045, fabG (Q5W_08055), Q5W_08405, Q5W_11625, fabG (Q5W_14975), Q5W_19790, Q5W_19825.
(3) (3R)-3-Hydroxybutanoyl-[acyl-carrier protein] <=> But-2-enoyl-[acyl-carrier protein]. (3R)-3-Hydroxybutanoyl-[acyl-carrier protein] <=> But-2-enoyl-[acyl-carrier protein] + H2O (R04428, EC 4.2.1.59). Catalysed by 3-hydroxyacyl-[acyl-carrier-protein] dehydratase: Q5W_08355, Q5W_12000.
(4) But-2-enoyl-[acyl-carrier protein] <=> Butyryl-[acp]. Butyryl-[acp] + NAD+ <=> But-2-enoyl-[acyl-carrier protein] + NADH + H+ (R04429, EC 1.3.1.9). Catalysed by enoyl-[acyl-carrier protein] reductase I: Q5W_23250. Alternatively: Butyryl-[acp] + NADP+ <=> But-2-enoyl-[acyl-carrier protein] + NADPH + H+ (R04430, EC 1.3.1.10). Catalysed by enoyl-[acyl-carrier protein] reductase I: Q5W_23250.
(5) Butyryl-[acp] + Malonyl-[acyl-carrier protein] <=> 3-Oxohexanoyl-[acp]. Butyryl-[acp] + Malonyl-[acyl-carrier protein] <=> 3-Oxohexanoyl-[acp] + CO2 + Acyl-carrier protein (R04952, EC 2.3.1.179, 2.3.1.41). Catalysed by 3-oxoacyl-[acyl-carrier-protein] synthase I: Q5W_08390; 3-oxoacyl-[acyl-carrier-protein] synthase II: Q5W_08335, Q5W_14965.
(6) 3-Oxohexanoyl-[acp] <=> (3R)-3-Hydroxyhexanoyl-[acyl-carrier protein]. (3R)-3-Hydroxyhexanoyl-[acyl-carrier protein] + NADP+ <=> 3-Oxohexanoyl-[acp] + NADPH + H+ (R04953, EC 1.1.1.100). Catalysed by 3-oxoacyl-[acyl-carrier protein] reductase: Q5W_03365, Q5W_05685, Q5W_06045, fabG, Q5W_08405, Q5W_11625, Q5W_19790, Q5W_19825.
(7) (3R)-3-Hydroxyhexanoyl-[acyl-carrier protein] <=> trans-Hex-2-enoyl-[acp]. (3R)-3-Hydroxyhexanoyl-[acyl-carrier protein] <=> trans-Hex-2-enoyl-[acp] + H2O (R04954, EC 4.2.1.59). Catalysed by 3-hydroxyacyl-[acyl-carrier-protein] dehydratase: Q5W_08355, Q5W_12000.
(8) trans-Hex-2-enoyl-[acp] <=> Hexanoyl-[acp]. Hexanoyl-[acp] + NAD+ <=> trans-Hex-2-enoyl-[acp] + NADH + H+ (R04955, EC 1.3.1.9). Catalysed by enoyl-[acyl-carrier protein] reductase I: Q5W_23250. Alternatively: Hexanoyl-[acp] + NADP+ <=> trans-Hex-2-enoyl-[acp] + NADPH + H+ (R04956, EC 1.3.1.10). Catalysed by enoyl-[acyl-carrier protein] reductase I: Q5W_23250.
(9) Hexanoyl-[acp] + Malonyl-[acyl-carrier protein] <=> 3-Oxooctanoyl-[acp]. Hexanoyl-[acp] + Malonyl-[acyl-carrier protein] <=> 3-Oxooctanoyl-[acp] + CO2 + Acyl-carrier protein (R04957, EC 2.3.1.179, 2.3.1.41). Catalysed by 3-oxoacyl-[acyl-carrier-protein] synthase I: Q5W_08390; 3-oxoacyl-[acyl-carrier-protein] synthase II: Q5W_08335, Q5W_14965.
(10) 3-Oxooctanoyl-[acp] <=> (3R)-3-Hydroxyoctanoyl-[acyl-carrier protein]. (3R)-3-Hydroxyoctanoyl-[acyl-carrier protein] + NADP+ <=> 3-Oxooctanoyl-[acp] + NADPH + H+ (R04536, EC 1.1.1.100). Catalysed by 3-oxoacyl-[acyl-carrier protein] reductase: Q5W_03365, Q5W_05685, Q5W_06045, fabG, Q5W_08405, Q5W_11625, Q5W_19790, Q5W_19825.
(11) (3R)-3-Hydroxyoctanoyl-[acyl-carrier protein] <=> trans-Oct-2-enoyl-[acp]. (3R)-3-Hydroxyoctanoyl-[acyl-carrier protein] <=> trans-Oct-2-enoyl-[acp] + H2O (R04537, EC 4.2.1.59). Catalysed by 3-hydroxyacyl-[acyl-carrier-protein] dehydratase: Q5W_08355, Q5W_12000.
(12) trans-Oct-2-enoyl-[acp] <=> Octanoyl-[acp]. Octanoyl-[acp] + NAD+ <=> trans-Oct-2-enoyl-[acp] + NADH + H+ (R04958, EC 1.3.1.9). Catalysed by enoyl-[acyl-carrier protein] reductase I: Q5W_23250. Alternatively: Octanoyl-[acp] + NADP+ <=> trans-Oct-2-enoyl-[acp] + NADPH + H+ (R04959, EC 1.3.1.10). Catalysed by enoyl-[acyl-carrier protein] reductase I: Q5W_23250.
(13) Octanoyl-[acp] + Malonyl-[acyl-carrier protein] <=> 3-Oxodecanoyl-[acp]. Octanoyl-[acp] + Malonyl-[acyl-carrier protein] <=> 3-Oxodecanoyl-[acp] + CO2 + Acyl-carrier protein (R04960, EC 2.3.1.179, 2.3.1.41). Catalysed by 3-oxoacyl-[acyl-carrier-protein] synthase I: Q5W_08390; 3-oxoacyl-[acyl-carrier-protein] synthase II: Q5W_08335, Q5W_14965.
(14) 3-Oxodecanoyl-[acp] <=> (3R)-3-Hydroxydecanoyl-[acyl-carrier protein]. (3R)-3-Hydroxydecanoyl-[acyl-carrier protein] + NADP+ <=> 3-Oxodecanoyl-[acp] + NADPH (R04534, EC 1.1.1.100). Catalysed by 3-oxoacyl-[acyl-carrier protein] reductase: Q5W_03365, Q5W_05685, Q5W_06045, fabG, Q5W_08405, Q5W_11625, Q5W_19790, Q5W_19825.
(15) (3R)-3-Hydroxydecanoyl-[acyl-carrier protein] <=> trans-Dec-2-enoyl-[acp]. (3R)-3-Hydroxydecanoyl-[acyl-carrier protein] <=> trans-Dec-2-enoyl-[acp] + H2O (R04535, EC 4.2.1.59). Catalysed by 3-hydroxyacyl-[acyl-carrier-protein] dehydratase: Q5W_08355, Q5W_12000.
(16) trans-Dec-2-enoyl-[acp] <=> Decanoyl-[acp]. Decanoyl-[acp] + NAD+ <=> trans-Dec-2-enoyl-[acp] + NADH + H+ (R04961, EC 1.3.1.9). Catalysed by enoyl-[acyl-carrier protein] reductase I: Q5W_23250. Alternatively: Decanoyl-[acp] + NADP+ <=> trans-Dec-2-enoyl-[acp] + NADPH + H+ (R04962, EC 1.3.1.10). Catalysed by enoyl-[acyl-carrier protein] reductase I: Q5W_23250.
(17) Decanoyl-[acp] + Malonyl-[acyl-carrier protein] <=> 3-Oxododecanoyl-[acp]. Decanoyl-[acp] + Malonyl-[acyl-carrier protein] <=> 3-Oxododecanoyl-[acp] + CO2 + Acyl-carrier protein (R04963, EC 2.3.1.179, 2.3.1.41). Catalysed by 3-oxoacyl-[acyl-carrier-protein] synthase I: Q5W_08390; 3-oxoacyl-[acyl-carrier-protein] synthase II: Q5W_08335, Q5W_14965.
(18) 3-Oxododecanoyl-[acp] <=> (3R)-3-Hydroxydodecanoyl-[acyl-carrier protein]. (3R)-3-Hydroxydodecanoyl-[acyl-carrier protein] + NADP+ <=> 3-Oxododecanoyl-[acp] + NADPH + H+ (R04964, EC 1.1.1.100). Catalysed by 3-oxoacyl-[acyl-carrier protein] reductase: Q5W_03365, Q5W_05685, Q5W_06045, fabG, Q5W_08405, Q5W_11625, Q5W_19790, Q5W_19825.
(19) (3R)-3-Hydroxydodecanoyl-[acyl-carrier protein] <=> trans-Dodec-2-enoyl-[acp]. (3R)-3-Hydroxydodecanoyl-[acyl-carrier protein] <=> trans-Dodec-2-enoyl-[acp] + H2O (R04965, EC 4.2.1.59). Catalysed by 3-hydroxyacyl-[acyl-carrier-protein] dehydratase: Q5W_08355, Q5W_12000.
(20) trans-Dodec-2-enoyl-[acp] <=> Dodecanoyl-[acyl-carrier protein]. Dodecanoyl-[acyl-carrier protein] + NAD+ <=> trans-Dodec-2-enoyl-[acp] + NADH + H+ (R04724, EC 1.3.1.9). Catalysed by enoyl-[acyl-carrier protein] reductase I: Q5W_23250. Alternatively: Dodecanoyl-[acyl-carrier protein] + NADP+ <=> trans-Dodec-2-enoyl-[acp] + NADPH + H+ (R04725, EC 1.3.1.10). Catalysed by enoyl-[acyl-carrier protein] reductase I: Q5W_23250.
(21) Dodecanoyl-[acyl-carrier protein] + Malonyl-[acyl-carrier protein] <=> 3-Oxotetradecanoyl-[acp]. Dodecanoyl-[acyl-carrier protein] + Malonyl-[acyl-carrier protein] <=> 3-Oxotetradecanoyl-[acp] + CO2 + Acyl-carrier protein (R04726, EC 2.3.1.179, 2.3.1.41). Catalysed by 3-oxoacyl-[acyl-carrier-protein] synthase I: Q5W_08390; 3-oxoacyl-[acyl-carrier-protein] synthase II: Q5W_08335, Q5W_14965.
(22) 3-Oxotetradecanoyl-[acp] <=> (3R)-3-Hydroxytetradecanoyl-[acyl-carrier protein]. (3R)-3-Hydroxytetradecanoyl-[acyl-carrier protein] + NADP+ <=> 3-Oxotetradecanoyl-[acp] + NADPH + H+ (R04566, EC 1.1.1.100). Catalysed by 3-oxoacyl-[acyl-carrier protein] reductase: Q5W_03365, Q5W_05685, Q5W_06045, fabG, Q5W_08405, Q5W_11625, Q5W_19790, Q5W_19825.
(23) (3R)-3-Hydroxytetradecanoyl-[acyl-carrier protein] <=> trans-Tetradec-2-enoyl-[acp]. (3R)-3-Hydroxytetradecanoyl-[acyl-carrier protein] <=> trans-Tetradec-2-enoyl-[acp] + H2O (R04568, EC 4.2.1.59). Catalysed by 3-hydroxyacyl-[acyl-carrier-protein] dehydratase: Q5W_08355, Q5W_12000.
(24) trans-Tetradec-2-enoyl-[acp] <=> Tetradecanoyl-[acp]. Tetradecanoyl-[acp] + NAD+ <=> trans-Tetradec-2-enoyl-[acp] + NADH + H+ (R04966, EC 1.3.1.9). Catalysed by enoyl-[acyl-carrier protein] reductase I: Q5W_23250. Alternatively: Tetradecanoyl-[acp] + NADP+ <=> trans-Tetradec-2-enoyl-[acp] + NADPH + H+ (R04967, EC 1.3.1.10). Catalysed by enoyl-[acyl-carrier protein] reductase I: Q5W_23250.
(25) Tetradecanoyl-[acp] + Malonyl-[acyl-carrier protein] <=> 3-Oxohexadecanoyl-[acp]. Tetradecanoyl-[acp] + Malonyl-[acyl-carrier protein] <=> 3-Oxohexadecanoyl-[acp] + CO2 + Acyl-carrier protein (R04968, EC 2.3.1.179, 2.3.1.41). Catalysed by 3-oxoacyl-[acyl-carrier-protein] synthase I: Q5W_08390; 3-oxoacyl-[acyl-carrier-protein] synthase II: Q5W_08335, Q5W_14965.
(26) 3-Oxohexadecanoyl-[acp] <=> (3R)-3-Hydroxypalmitoyl-[acyl-carrier protein]. (3R)-3-Hydroxypalmitoyl-[acyl-carrier protein] + NADP+ <=> 3-Oxohexadecanoyl-[acp] + NADPH + H+ (R04543, EC 1.1.1.100). Catalysed by 3-oxoacyl-[acyl-carrier protein] reductase: Q5W_03365, Q5W_05685, Q5W_06045, fabG, Q5W_08405, Q5W_11625, Q5W_19790, Q5W_19825.
(27) (3R)-3-Hydroxypalmitoyl-[acyl-carrier protein] <=> trans-Hexadec-2-enoyl-[acp]. (3R)-3-Hydroxypalmitoyl-[acyl-carrier protein] <=> trans-Hexadec-2-enoyl-[acp] + H2O (R04544, EC 4.2.1.59). Catalysed by 3-hydroxyacyl-[acyl-carrier-protein] dehydratase: Q5W_08355, Q5W_12000.
(28) trans-Hexadec-2-enoyl-[acp] <=> Hexadecanoyl-[acp]. Hexadecanoyl-[acp] + NAD+ <=> trans-Hexadec-2-enoyl-[acp] + NADH + H+ (R04969, EC 1.3.1.9). Catalysed by enoyl-[acyl-carrier protein] reductase I: Q5W_23250. Alternatively: Hexadecanoyl-[acp] + NADP+ <=> trans-Hexadec-2-enoyl-[acp] + NADPH + H+ (R04970, EC 1.3.1.10). Catalysed by enoyl-[acyl-carrier protein] reductase I: Q5W_23250.

[beta-Oxidation (module M00087, complete in this genome)]
(1) Palmitoyl-CoA <=> trans-Hexadec-2-enoyl-CoA. Palmitoyl-CoA + FAD <=> trans-Hexadec-2-enoyl-CoA + FADH2 (R01279, EC 1.3.8.7, 1.3.8.8). Catalysed by acyl-CoA dehydrogenase: Q5W_00160, Q5W_11290, Q5W_16935, Q5W_17700, Q5W_19995; long-chain-acyl-CoA dehydrogenase: Q5W_11435, Q5W_11610.
(2) trans-Hexadec-2-enoyl-CoA <=> (S)-3-Hydroxyhexadecanoyl-CoA. (S)-3-Hydroxyhexadecanoyl-CoA <=> trans-Hexadec-2-enoyl-CoA + H2O (R04738, EC 4.2.1.17). Catalysed by enoyl-CoA hydratase: Q5W_16240, Q5W_20105; 3-hydroxyacyl-CoA dehydrogenase / enoyl-CoA hydratase / 3-hydroxybutyryl-CoA epimerase: Q5W_11620.
(3) (S)-3-Hydroxyhexadecanoyl-CoA <=> 3-Oxopalmitoyl-CoA. (S)-3-Hydroxyhexadecanoyl-CoA + NAD+ <=> 3-Oxopalmitoyl-CoA + NADH + H+ (R04737, EC 1.1.1.35). Catalysed by 3-hydroxyacyl-CoA dehydrogenase / enoyl-CoA hydratase / 3-hydroxybutyryl-CoA epimerase: Q5W_11620; 3-hydroxyacyl-CoA dehydrogenase: Q5W_09380, Q5W_17070.
(4) 3-Oxopalmitoyl-CoA <=> Tetradecanoyl-CoA + Acetyl-CoA. Tetradecanoyl-CoA + Acetyl-CoA <=> CoA + 3-Oxopalmitoyl-CoA (R03991, EC 2.3.1.16). Catalysed by acetyl-CoA acyltransferase: Q5W_17065.
(5) Tetradecanoyl-CoA <=> trans-Tetradec-2-enoyl-CoA. Tetradecanoyl-CoA + FAD <=> trans-Tetradec-2-enoyl-CoA + FADH2 (R03990, EC 1.3.8.7, 1.3.8.8). Catalysed by acyl-CoA dehydrogenase: Q5W_00160, Q5W_11290, Q5W_16935, Q5W_17700, Q5W_19995; long-chain-acyl-CoA dehydrogenase: Q5W_11435, Q5W_11610.
(6) trans-Tetradec-2-enoyl-CoA <=> (S)-3-Hydroxytetradecanoyl-CoA. (S)-3-Hydroxytetradecanoyl-CoA <=> trans-Tetradec-2-enoyl-CoA + H2O (R04740, EC 4.2.1.17). Catalysed by enoyl-CoA hydratase: Q5W_16240, Q5W_20105; 3-hydroxyacyl-CoA dehydrogenase / enoyl-CoA hydratase / 3-hydroxybutyryl-CoA epimerase: Q5W_11620.
(7) (S)-3-Hydroxytetradecanoyl-CoA <=> 3-Oxotetradecanoyl-CoA. (S)-3-Hydroxytetradecanoyl-CoA + NAD+ <=> 3-Oxotetradecanoyl-CoA + NADH (R04739, EC 1.1.1.35). Catalysed by 3-hydroxyacyl-CoA dehydrogenase / enoyl-CoA hydratase / 3-hydroxybutyryl-CoA epimerase: Q5W_11620; 3-hydroxyacyl-CoA dehydrogenase: Q5W_09380, Q5W_17070.
(8) 3-Oxotetradecanoyl-CoA <=> Lauroyl-CoA + Acetyl-CoA. Lauroyl-CoA + Acetyl-CoA <=> CoA + 3-Oxotetradecanoyl-CoA (R03858, EC 2.3.1.16). Catalysed by acetyl-CoA acyltransferase: Q5W_17065.
(9) Lauroyl-CoA <=> 2-trans-Dodecenoyl-CoA. Lauroyl-CoA + FAD <=> 2-trans-Dodecenoyl-CoA + FADH2 (R03857, EC 1.3.8.7, 1.3.8.8). Catalysed by acyl-CoA dehydrogenase: Q5W_00160, Q5W_11290, Q5W_16935, Q5W_17700, Q5W_19995; long-chain-acyl-CoA dehydrogenase: Q5W_11435, Q5W_11610.
(10) 2-trans-Dodecenoyl-CoA <=> (S)-3-Hydroxydodecanoyl-CoA. (S)-3-Hydroxydodecanoyl-CoA <=> 2-trans-Dodecenoyl-CoA + H2O (R04170, EC 4.2.1.17). Catalysed by enoyl-CoA hydratase: Q5W_16240, Q5W_20105; 3-hydroxyacyl-CoA dehydrogenase / enoyl-CoA hydratase / 3-hydroxybutyryl-CoA epimerase: Q5W_11620.
(11) (S)-3-Hydroxydodecanoyl-CoA <=> 3-Oxododecanoyl-CoA. (S)-3-Hydroxydodecanoyl-CoA + NAD+ <=> 3-Oxododecanoyl-CoA + NADH + H+ (R04741, EC 1.1.1.35). Catalysed by 3-hydroxyacyl-CoA dehydrogenase / enoyl-CoA hydratase / 3-hydroxybutyryl-CoA epimerase: Q5W_11620; 3-hydroxyacyl-CoA dehydrogenase: Q5W_09380, Q5W_17070.
(12) 3-Oxododecanoyl-CoA <=> Decanoyl-CoA + Acetyl-CoA. Decanoyl-CoA + Acetyl-CoA <=> CoA + 3-Oxododecanoyl-CoA (R04742, EC 2.3.1.16). Catalysed by acetyl-CoA acyltransferase: Q5W_17065.
(13) Decanoyl-CoA <=> trans-Dec-2-enoyl-CoA. Decanoyl-CoA + FAD <=> trans-Dec-2-enoyl-CoA + FADH2 (R04754, EC 1.3.8.7, 1.3.8.8). Catalysed by acyl-CoA dehydrogenase: Q5W_00160, Q5W_11290, Q5W_16935, Q5W_17700, Q5W_19995; long-chain-acyl-CoA dehydrogenase: Q5W_11435, Q5W_11610.
(14) trans-Dec-2-enoyl-CoA <=> (S)-Hydroxydecanoyl-CoA. (S)-Hydroxydecanoyl-CoA <=> trans-Dec-2-enoyl-CoA + H2O (R04744, EC 4.2.1.17). Catalysed by enoyl-CoA hydratase: Q5W_16240, Q5W_20105; 3-hydroxyacyl-CoA dehydrogenase / enoyl-CoA hydratase / 3-hydroxybutyryl-CoA epimerase: Q5W_11620.
(15) (S)-Hydroxydecanoyl-CoA <=> 3-Oxodecanoyl-CoA. (S)-Hydroxydecanoyl-CoA + NAD+ <=> 3-Oxodecanoyl-CoA + NADH + H+ (R04743, EC 1.1.1.35). Catalysed by 3-hydroxyacyl-CoA dehydrogenase: Q5W_09380, Q5W_17070.
(16) 3-Oxodecanoyl-CoA <=> Octanoyl-CoA + Acetyl-CoA. Octanoyl-CoA + Acetyl-CoA <=> CoA + 3-Oxodecanoyl-CoA (R03778, EC 2.3.1.16). Catalysed by acetyl-CoA acyltransferase: Q5W_17065.
(17) Octanoyl-CoA <=> trans-Oct-2-enoyl-CoA. Octanoyl-CoA + FAD <=> trans-Oct-2-enoyl-CoA + FADH2 (R03777, EC 1.3.8.7, 1.3.8.8). Catalysed by acyl-CoA dehydrogenase: Q5W_00160, Q5W_11290, Q5W_16935, Q5W_17700, Q5W_19995; long-chain-acyl-CoA dehydrogenase: Q5W_11435, Q5W_11610.
(18) trans-Oct-2-enoyl-CoA <=> (S)-3-Hydroxyoctanoyl-CoA. (S)-3-Hydroxyoctanoyl-CoA <=> trans-Oct-2-enoyl-CoA + H2O (R04746, EC 4.2.1.17). Catalysed by enoyl-CoA hydratase: Q5W_16240, Q5W_20105; 3-hydroxyacyl-CoA dehydrogenase / enoyl-CoA hydratase / 3-hydroxybutyryl-CoA epimerase: Q5W_11620.
(19) (S)-3-Hydroxyoctanoyl-CoA <=> 3-Oxooctanoyl-CoA. (S)-3-Hydroxyoctanoyl-CoA + NAD+ <=> 3-Oxooctanoyl-CoA + NADH + H+ (R04745, EC 1.1.1.35). Catalysed by 3-hydroxyacyl-CoA dehydrogenase / enoyl-CoA hydratase / 3-hydroxybutyryl-CoA epimerase: Q5W_11620; 3-hydroxyacyl-CoA dehydrogenase: Q5W_09380, Q5W_17070.
(20) 3-Oxooctanoyl-CoA <=> Hexanoyl-CoA + Acetyl-CoA. Hexanoyl-CoA + Acetyl-CoA <=> CoA + 3-Oxooctanoyl-CoA (R04747, EC 2.3.1.16). Catalysed by acetyl-CoA acyltransferase: Q5W_17065.
(21) Hexanoyl-CoA <=> trans-Hex-2-enoyl-CoA. Hexanoyl-CoA + FAD <=> trans-Hex-2-enoyl-CoA + FADH2 (R04751, EC 1.3.8.1, 1.3.8.7, 1.3.8.8). Catalysed by butyryl-CoA dehydrogenase: Q5W_00095; acyl-CoA dehydrogenase: Q5W_00160, Q5W_11290, Q5W_16935, Q5W_17700, Q5W_19995; long-chain-acyl-CoA dehydrogenase: Q5W_11435, Q5W_11610.
(22) trans-Hex-2-enoyl-CoA <=> (S)-Hydroxyhexanoyl-CoA. (S)-Hydroxyhexanoyl-CoA <=> trans-Hex-2-enoyl-CoA + H2O (R04749, EC 4.2.1.17). Catalysed by enoyl-CoA hydratase: Q5W_16240, Q5W_20105; 3-hydroxyacyl-CoA dehydrogenase / enoyl-CoA hydratase / 3-hydroxybutyryl-CoA epimerase: Q5W_11620.
(23) (S)-Hydroxyhexanoyl-CoA <=> 3-Oxohexanoyl-CoA. (S)-Hydroxyhexanoyl-CoA + NAD+ <=> 3-Oxohexanoyl-CoA + NADH + H+ (R04748, EC 1.1.1.35). Catalysed by 3-hydroxyacyl-CoA dehydrogenase / enoyl-CoA hydratase / 3-hydroxybutyryl-CoA epimerase: Q5W_11620; 3-hydroxyacyl-CoA dehydrogenase: Q5W_09380, Q5W_17070.
(24) 3-Oxohexanoyl-CoA <=> Butanoyl-CoA + Acetyl-CoA. Acetyl-CoA + Butanoyl-CoA <=> CoA + 3-Oxohexanoyl-CoA (R01177, EC 2.3.1.16, 2.3.1.9). Catalysed by acetyl-CoA C-acetyltransferase: Q5W_00080, Q5W_06075, Q5W_09385, Q5W_11615, Q5W_13260, Q5W_19510, Q5W_20115; acetyl-CoA acyltransferase: Q5W_17065.
(25) Butanoyl-CoA <=> Crotonoyl-CoA. Butanoyl-CoA + FAD <=> FADH2 + Crotonoyl-CoA (R01175, EC 1.3.8.1, 1.3.8.7). Catalysed by butyryl-CoA dehydrogenase: Q5W_00095; acyl-CoA dehydrogenase: Q5W_00160, Q5W_11290, Q5W_16935, Q5W_17700, Q5W_19995.
(26) Crotonoyl-CoA <=> (S)-3-Hydroxybutanoyl-CoA. (S)-3-Hydroxybutanoyl-CoA <=> Crotonoyl-CoA + H2O (R03026, EC 4.2.1.150, 4.2.1.17). Catalysed by enoyl-CoA hydratase: Q5W_16240, Q5W_20105; short-chain-enoyl-CoA hydratase: Q5W_07090; 3-hydroxyacyl-CoA dehydrogenase / enoyl-CoA hydratase / 3-hydroxybutyryl-CoA epimerase: Q5W_11620.
(27) (S)-3-Hydroxybutanoyl-CoA <=> Acetoacetyl-CoA. (S)-3-Hydroxybutanoyl-CoA + NAD+ <=> Acetoacetyl-CoA + NADH + H+ (R01975, EC 1.1.1.35). Catalysed by 3-hydroxyacyl-CoA dehydrogenase / enoyl-CoA hydratase / 3-hydroxybutyryl-CoA epimerase: Q5W_11620; 3-hydroxyacyl-CoA dehydrogenase: Q5W_09380, Q5W_17070.
(28) Acetoacetyl-CoA <=> Acetyl-CoA. 2 Acetyl-CoA <=> CoA + Acetoacetyl-CoA (R00238, EC 2.3.1.16, 2.3.1.9). Catalysed by acetyl-CoA C-acetyltransferase: Q5W_00080, Q5W_06075, Q5W_09385, Q5W_11615, Q5W_13260, Q5W_19510, Q5W_20115; acetyl-CoA acyltransferase: Q5W_17065.

[Tetrahydrofolate biosynthesis, GTP => THF (module M00126, complete in this genome)]
(1) GTP <=> Formamidopyrimidine nucleoside triphosphate. GTP + H2O <=> Formamidopyrimidine nucleoside triphosphate (R00428, EC 3.5.4.16). Catalysed by GTP cyclohydrolase IA: Q5W_16550.
(2) Formamidopyrimidine nucleoside triphosphate <=> 2,5-Diaminopyrimidine nucleoside triphosphate. Formamidopyrimidine nucleoside triphosphate + H2O <=> 2,5-Diaminopyrimidine nucleoside triphosphate + Formate (R05046, EC 3.5.4.16). Catalysed by GTP cyclohydrolase IA: Q5W_16550.
(3) 2,5-Diaminopyrimidine nucleoside triphosphate <=> 2,5-Diamino-6-(5'-triphosphoryl-3',4'-trihydroxy-2'-oxopentyl)-amino-4-oxopyrimidine (R05048, EC 3.5.4.16). Catalysed by GTP cyclohydrolase IA: Q5W_16550.
(4) 2,5-Diamino-6-(5'-triphosphoryl-3',4'-trihydroxy-2'-oxopentyl)-amino-4-oxopyrimidine <=> 7,8-Dihydroneopterin 3'-triphosphate. 7,8-Dihydroneopterin 3'-triphosphate + H2O <=> 2,5-Diamino-6-(5'-triphosphoryl-3',4'-trihydroxy-2'-oxopentyl)-amino-4-oxopyrimidine (R04639, EC 3.5.4.16). Catalysed by GTP cyclohydrolase IA: Q5W_16550.
(5) 7,8-Dihydroneopterin 3'-triphosphate <=> Dihydroneopterin phosphate. 7,8-Dihydroneopterin 3'-triphosphate + H2O <=> Dihydroneopterin phosphate + Diphosphate (R04638, EC 3.6.1.67). Catalysed by dihydroneopterin triphosphate diphosphatase: Q5W_02620.
(6) Dihydroneopterin phosphate <=> 7,8-Dihydroneopterin. Reaction R04621. No gene is listed for this step.
(7) 7,8-Dihydroneopterin <=> 6-(Hydroxymethyl)-7,8-dihydropterin. 7,8-Dihydroneopterin <=> Glycolaldehyde + 6-(Hydroxymethyl)-7,8-dihydropterin (R03504, EC 4.1.2.25). Catalysed by 7,8-dihydroneopterin aldolase/epimerase/oxygenase: Q5W_00480.
(8) 6-(Hydroxymethyl)-7,8-dihydropterin <=> 6-Hydroxymethyl-7,8-dihydropterin diphosphate. ATP + 6-(Hydroxymethyl)-7,8-dihydropterin <=> AMP + 6-Hydroxymethyl-7,8-dihydropterin diphosphate (R03503, EC 2.7.6.3). Catalysed by 2-amino-4-hydroxy-6-hydroxymethyldihydropteridine diphosphokinase: Q5W_14425.
(9) From the product of step 7: 6-(Hydroxymethyl)-7,8-dihydropterin <=> Dihydropteroate. 6-(Hydroxymethyl)-7,8-dihydropterin + 4-Aminobenzoate <=> Dihydropteroate + H2O (R03066, EC 2.5.1.15). Catalysed by dihydropteroate synthase: Q5W_07825; dihydropteroate synthase type 1: Q5W_18235.
(10) From the product of step 8: 6-Hydroxymethyl-7,8-dihydropterin diphosphate <=> Dihydropteroate. 6-Hydroxymethyl-7,8-dihydropterin diphosphate + 4-Aminobenzoate <=> Diphosphate + Dihydropteroate (R03067, EC 2.5.1.15). Catalysed by dihydropteroate synthase: Q5W_07825; dihydropteroate synthase type 1: Q5W_18235.
(11) Dihydropteroate <=> Dihydrofolate. ATP + Dihydropteroate + L-Glutamate <=> ADP + Orthophosphate + Dihydrofolate (R02237, EC 6.3.2.12, 6.3.2.17). Catalysed by dihydrofolate synthase / folylpolyglutamate synthase: Q5W_03850.
(12) Dihydrofolate <=> Tetrahydrofolate. Tetrahydrofolate + NAD+ <=> Dihydrofolate + NADH + H+ (R00936, EC 1.5.1.3). Catalysed by dihydrofolate reductase: Q5W_06670. Alternatively: Tetrahydrofolate + NADP+ <=> Dihydrofolate + NADPH + H+ (R00939, EC 1.5.1.3). Catalysed by dihydrofolate reductase: Q5W_06670.

[De novo purine biosynthesis, PRPP + glutamine => IMP (module M00048, complete in this genome)]
(1) 5-Phospho-alpha-D-ribose 1-diphosphate + L-Glutamine <=> 5-Phosphoribosylamine. 5-Phosphoribosylamine + Diphosphate + L-Glutamate <=> L-Glutamine + 5-Phospho-alpha-D-ribose 1-diphosphate + H2O (R01072, EC 2.4.2.14). Catalysed by amidophosphoribosyltransferase: Q5W_03865.
(2) 5-Phosphoribosylamine <=> 5'-Phosphoribosylglycinamide. ATP + 5-Phosphoribosylamine + Glycine <=> ADP + Orthophosphate + 5'-Phosphoribosylglycinamide (R04144, EC 6.3.4.13). Catalysed by phosphoribosylamine---glycine ligase: Q5W_11035.
(3) 5'-Phosphoribosylglycinamide <=> 5'-Phosphoribosyl-N-formylglycinamide. 10-Formyltetrahydrofolate + 5'-Phosphoribosylglycinamide <=> Tetrahydrofolate + 5'-Phosphoribosyl-N-formylglycinamide (R04325, EC 2.1.2.2). Catalysed by phosphoribosylglycinamide formyltransferase 1: Q5W_05740. Alternatively: Formate + ATP + 5'-Phosphoribosylglycinamide <=> ADP + Orthophosphate + 5'-Phosphoribosyl-N-formylglycinamide (R06974, EC 6.3.1.21). Catalysed by phosphoribosylglycinamide formyltransferase 2: Q5W_17335.
(4) 5'-Phosphoribosyl-N-formylglycinamide <=> 2-(Formamido)-N1-(5'-phosphoribosyl)acetamidine. ATP + 5'-Phosphoribosyl-N-formylglycinamide + L-Glutamine + H2O <=> ADP + Orthophosphate + 2-(Formamido)-N1-(5'-phosphoribosyl)acetamidine + L-Glutamate (R04463, EC 6.3.5.3). Catalysed by phosphoribosylformylglycinamidine synthase: Q5W_10885.
(5) 2-(Formamido)-N1-(5'-phosphoribosyl)acetamidine <=> Aminoimidazole ribotide. ATP + 2-(Formamido)-N1-(5'-phosphoribosyl)acetamidine <=> ADP + Orthophosphate + Aminoimidazole ribotide (R04208, EC 6.3.3.1). Catalysed by phosphoribosylformylglycinamidine cyclo-ligase: Q5W_14450.
(6) Aminoimidazole ribotide <=> 5-Carboxyamino-1-(5-phospho-D-ribosyl)imidazole. ATP + Aminoimidazole ribotide + HCO3- <=> ADP + Orthophosphate + 5-Carboxyamino-1-(5-phospho-D-ribosyl)imidazole (R07404, EC 6.3.4.18). Catalysed by 5-(carboxyamino)imidazole ribonucleotide synthase: Q5W_19055.
(7) 5-Carboxyamino-1-(5-phospho-D-ribosyl)imidazole <=> 1-(5-Phospho-D-ribosyl)-5-amino-4-imidazolecarboxylate (R07405, EC 5.4.99.18). Catalysed by 5-(carboxyamino)imidazole ribonucleotide mutase: Q5W_19060.
(8) 1-(5-Phospho-D-ribosyl)-5-amino-4-imidazolecarboxylate <=> 1-(5'-Phosphoribosyl)-5-amino-4-(N-succinocarboxamide)-imidazole. ATP + 1-(5-Phospho-D-ribosyl)-5-amino-4-imidazolecarboxylate + L-Aspartate <=> ADP + Orthophosphate + 1-(5'-Phosphoribosyl)-5-amino-4-(N-succinocarboxamide)-imidazole (R04591, EC 6.3.2.6). Catalysed by phosphoribosylaminoimidazole-succinocarboxamide synthase: Q5W_19070.
(9) 1-(5'-Phosphoribosyl)-5-amino-4-(N-succinocarboxamide)-imidazole <=> 1-(5'-Phosphoribosyl)-5-amino-4-imidazolecarboxamide. 1-(5'-Phosphoribosyl)-5-amino-4-(N-succinocarboxamide)-imidazole <=> Fumarate + 1-(5'-Phosphoribosyl)-5-amino-4-imidazolecarboxamide (R04559, EC 4.3.2.2). Catalysed by adenylosuccinate lyase: Q5W_23800.
(10) 1-(5'-Phosphoribosyl)-5-amino-4-imidazolecarboxamide <=> 1-(5'-Phosphoribosyl)-5-formamido-4-imidazolecarboxamide. 10-Formyltetrahydrofolate + 1-(5'-Phosphoribosyl)-5-amino-4-imidazolecarboxamide <=> Tetrahydrofolate + 1-(5'-Phosphoribosyl)-5-formamido-4-imidazolecarboxamide (R04560, EC 2.1.2.3). Catalysed by phosphoribosylaminoimidazolecarboxamide formyltransferase / IMP cyclohydrolase: Q5W_16115.
(11) 1-(5'-Phosphoribosyl)-5-formamido-4-imidazolecarboxamide <=> IMP. IMP + H2O <=> 1-(5'-Phosphoribosyl)-5-formamido-4-imidazolecarboxamide (R01127, EC 3.5.4.10). Catalysed by phosphoribosylaminoimidazolecarboxamide formyltransferase / IMP cyclohydrolase: Q5W_16115.

[Citrate cycle (TCA cycle, Krebs cycle) (module M00009, complete in this genome)]
(1) Acetyl-CoA + Oxaloacetate <=> Citrate. Citrate + CoA <=> Acetyl-CoA + H2O + Oxaloacetate (R00351, EC 2.3.3.1). Catalysed by citrate synthase: Q5W_03350, Q5W_10805, Q5W_14885.
(2) Citrate <=> Isocitrate. Citrate <=> cis-Aconitate + H2O (R01325, EC 4.2.1.3). Catalysed by aconitate hydratase: Q5W_14550; aconitate hydratase 2 / 2-methylisocitrate dehydratase: Q5W_14935. Then: Isocitrate <=> cis-Aconitate + H2O (R01900, EC 4.2.1.3). Catalysed by aconitate hydratase: Q5W_14550; aconitate hydratase 2 / 2-methylisocitrate dehydratase: Q5W_14935. Alternatively: Citrate <=> Isocitrate (R01324, EC 4.2.1.3). Catalysed by aconitate hydratase: Q5W_14550; aconitate hydratase 2 / 2-methylisocitrate dehydratase: Q5W_14935.
(3) Isocitrate <=> 2-Oxoglutarate. Isocitrate + NADP+ <=> Oxalosuccinate + NADPH + H+ (R01899, EC 1.1.1.42). Catalysed by isocitrate dehydrogenase: Q5W_11175, Q5W_11185. Then: Oxalosuccinate <=> 2-Oxoglutarate + CO2 (R00268, EC 1.1.1.42). Catalysed by isocitrate dehydrogenase: Q5W_11175, Q5W_11185. Alternatively: Isocitrate + NADP+ <=> 2-Oxoglutarate + CO2 + NADPH + H+ (R00267, EC 1.1.1.42). Catalysed by isocitrate dehydrogenase: Q5W_11175, Q5W_11185.
(4) 2-Oxoglutarate + Enzyme N6-(lipoyl)lysine => [Dihydrolipoyllysine-residue succinyltransferase] S-succinyldihydrolipoyllysine. 2-Oxoglutarate + Thiamin diphosphate <=> 3-Carboxy-1-hydroxypropyl-ThPP + CO2 (R00621, EC 1.2.4.2). Catalysed by 2-oxoglutarate dehydrogenase E1 component: Q5W_11830. Then: 3-Carboxy-1-hydroxypropyl-ThPP + Enzyme N6-(lipoyl)lysine <=> [Dihydrolipoyllysine-residue succinyltransferase] S-succinyldihydrolipoyllysine + Thiamin diphosphate (R03316, EC 1.2.4.2). Catalysed by 2-oxoglutarate dehydrogenase E1 component: Q5W_11830. Alternatively: 2-Oxoglutarate + Enzyme N6-(lipoyl)lysine <=> [Dihydrolipoyllysine-residue succinyltransferase] S-succinyldihydrolipoyllysine + CO2 (R01700, EC 1.2.4.2). Catalysed by 2-oxoglutarate dehydrogenase E1 component: Q5W_11830.
(5) [Dihydrolipoyllysine-residue succinyltransferase] S-succinyldihydrolipoyllysine => Succinyl-CoA + Enzyme N6-(dihydrolipoyl)lysine. Succinyl-CoA + Enzyme N6-(dihydrolipoyl)lysine <=> CoA + [Dihydrolipoyllysine-residue succinyltransferase] S-succinyldihydrolipoyllysine (R02570, EC 2.3.1.61). Catalysed by 2-oxoglutarate dehydrogenase E2 component (dihydrolipoamide succinyltransferase): Q5W_11825.
(6) Enzyme N6-(dihydrolipoyl)lysine <=> Enzyme N6-(lipoyl)lysine. Enzyme N6-(dihydrolipoyl)lysine + NAD+ <=> Enzyme N6-(lipoyl)lysine + NADH + H+ (R07618, EC 1.8.1.4). Catalysed by dihydrolipoyl dehydrogenase: Q5W_11820, Q5W_11905.
(7) Succinyl-CoA <=> Succinate. ATP + Succinate + CoA <=> ADP + Orthophosphate + Succinyl-CoA (R00405, EC 6.2.1.5). Catalysed by succinyl-CoA synthetase alpha subunit: Q5W_19270; succinyl-CoA synthetase beta subunit: Q5W_19275.
(8) Succinate <=> Fumarate. Quinone + Succinate <=> Hydroquinone + Fumarate (R02164, EC 1.3.5.1). Catalysed by succinate dehydrogenase flavoprotein subunit: Q5W_14900; succinate dehydrogenase iron-sulfur subunit: Q5W_14895; succinate dehydrogenase cytochrome b subunit: Q5W_14910; succinate dehydrogenase membrane anchor subunit: Q5W_14905.
(9) Fumarate <=> (S)-Malate. (S)-Malate <=> Fumarate + H2O (R01082, EC 4.2.1.2). Catalysed by fumarate hydratase, class I: Q5W_09200; fumarate hydratase, class II: Q5W_07565.
(10) (S)-Malate <=> Oxaloacetate. (S)-Malate + NAD+ <=> Oxaloacetate + NADH + H+ (R00342, EC 1.1.1.37). Catalysed by malate dehydrogenase: Q5W_14920.

[Valine/isoleucine biosynthesis, pyruvate => valine / 2-oxobutanoate => isoleucine (module M00019, complete in this genome)]
(1) Pyruvate <=> (S)-2-Acetolactate. (S)-2-Acetolactate + CO2 <=> 2 Pyruvate (R00226, EC 2.2.1.6). Catalysed by acetolactate synthase I/II/III large subunit: Q5W_01135, Q5W_08725, Q5W_10850, Q5W_12865, Q5W_19830; acetolactate synthase I/III small subunit: Q5W_12860.
(2) (S)-2-Acetolactate <=> 3-Hydroxy-3-methyl-2-oxobutanoic acid (R05071, EC 1.1.1.86). Catalysed by ketol-acid reductoisomerase: Q5W_06295, Q5W_12855.
(3) 3-Hydroxy-3-methyl-2-oxobutanoic acid => (R)-2,3-Dihydroxy-3-methylbutanoate. (R)-2,3-Dihydroxy-3-methylbutanoate + NADP+ <=> 3-Hydroxy-3-methyl-2-oxobutanoic acid + NADPH + H+ (R04440, EC 1.1.1.86). Catalysed by ketol-acid reductoisomerase: Q5W_06295, Q5W_12855.
  Alternative to steps 2-3: (S)-2-Acetolactate => (R)-2,3-Dihydroxy-3-methylbutanoate. (R)-2,3-Dihydroxy-3-methylbutanoate + NADP+ <=> (S)-2-Acetolactate + NADPH + H+ (R04439, EC 1.1.1.86). Catalysed by ketol-acid reductoisomerase: Q5W_06295, Q5W_12855.
(4) (R)-2,3-Dihydroxy-3-methylbutanoate <=> 3-Methyl-2-oxobutanoic acid. (R)-2,3-Dihydroxy-3-methylbutanoate <=> 3-Methyl-2-oxobutanoic acid + H2O (R04441, EC 4.2.1.9). Catalysed by dihydroxy-acid dehydratase: Q5W_08140, Q5W_09120, Q5W_12345.
(5) 3-Methyl-2-oxobutanoic acid <=> L-Valine. L-Valine + 2-Oxoglutarate <=> 3-Methyl-2-oxobutanoic acid + L-Glutamate (R01214, EC 2.6.1.42). Catalysed by branched-chain amino acid aminotransferase: Q5W_21390.
(6) New starting compound: 2-Oxobutanoate <=> (S)-2-Aceto-2-hydroxybutanoate. Pyruvate + 2-Oxobutanoate <=> (S)-2-Aceto-2-hydroxybutanoate + CO2 (R08648, EC 2.2.1.6). Catalysed by acetolactate synthase I/II/III large subunit: Q5W_01135, Q5W_08725, Q5W_10850, Q5W_12865, Q5W_19830; acetolactate synthase I/III small subunit: Q5W_12860.
(7) (S)-2-Aceto-2-hydroxybutanoate <=> (R)-3-Hydroxy-3-methyl-2-oxopentanoate (R05069, EC 1.1.1.86). Catalysed by ketol-acid reductoisomerase: Q5W_06295, Q5W_12855.
(8) (R)-3-Hydroxy-3-methyl-2-oxopentanoate => (R)-2,3-Dihydroxy-3-methylpentanoate. (R)-2,3-Dihydroxy-3-methylpentanoate + NADP+ <=> (R)-3-Hydroxy-3-methyl-2-oxopentanoate + NADPH + H+ (R05068, EC 1.1.1.86). Catalysed by ketol-acid reductoisomerase: Q5W_06295, Q5W_12855.
(9) (R)-2,3-Dihydroxy-3-methylpentanoate <=> (S)-3-Methyl-2-oxopentanoic acid. (R)-2,3-Dihydroxy-3-methylpentanoate <=> (S)-3-Methyl-2-oxopentanoic acid + H2O (R05070, EC 4.2.1.9). Catalysed by dihydroxy-acid dehydratase: Q5W_08140, Q5W_09120, Q5W_12345.
(10) (S)-3-Methyl-2-oxopentanoic acid <=> L-Isoleucine. L-Isoleucine + 2-Oxoglutarate <=> (S)-3-Methyl-2-oxopentanoic acid + L-Glutamate (R02199, EC 2.6.1.42). Catalysed by branched-chain amino acid aminotransferase: Q5W_21390.
